modelKMX_Humantransferin (edkerk/pcSecYeastSpecies): Reactions with no subsystem (part 7 of 106)
Organism: an organism or community that the file does not name
17128 reactions and 738 genes.

1294. (S)-3-Hydroxyhexadecanoyl-CoA:NAD+ oxidoreductase
   NAD + (S)-3-hydroxypalmitoyl-CoA => H+ + NADH + 3-oxopalmitoyl-CoA  (cytoplasm)
   Genes: KLMA_30357

1295. (S)-3-Hydroxyhexadecanoyl-CoA:NAD+ oxidoreductase
   H+ + NADH + 3-oxopalmitoyl-CoA => NAD + (S)-3-hydroxypalmitoyl-CoA  (cytoplasm)
   Genes: KLMA_30357

1296. (S)-3-Hydroxyhexadecanoyl-CoA hydro-lyase
   (S)-3-hydroxypalmitoyl-CoA => H2O + hexadec-2-enoyl-CoA  (cytoplasm)
   Genes: KLMA_70426

1297. 4alpha-methylzymosterol-4-carboxylate[c]+NADP(+)[c]=>3-dehydro-4-methylzymosterol[c]+carbon dioxide[c]+H+[c]+NADPH[c]
   NADP(+) + 4alpha-methylzymosterol-4-carboxylate => CO2 + H+ + NADPH + 3-dehydro-4-methylzymosterol  (cytoplasm)
   Genes: KLMA_40026

1298. 4alpha-methylzymosterol:NADP+ 3-oxidoreductase
   H+ + NADPH + 3-dehydro-4-methylzymosterol => NADP(+) + 4alpha-methylzymosterol  (cytoplasm)
   Genes: KLMA_40163

1299. 4alpha-methylzymosterol[c]+3 H+[c]+3 NADPH[c]+3 oxygen[c] => carbon dioxide[c]+4 H2O[c]+3 NADP(+)[c]+zymosterol[c]
   3 H+ + 3 NADPH + 3 oxygen + 4alpha-methylzymosterol => CO2 + 4 H2O + 3 NADP(+) + zymosterol  (cytoplasm)

1300. (5Z,13E)-(15S)-9alpha,11alpha,15-trihydroxyprosta-5,13-dienoate:NADP+ 9-oxidoreductase;
   NADP(+) + prostaglandin F2alpha => H+ + NADPH + prostaglandin E2  (cytoplasm)
   Genes: KLMA_10783

1301. Succinate-semialdehyde:NADP+ oxidoreductase
   H2O + NADP(+) + succinic semialdehyde => 2 H+ + NADPH + succinate  (cytoplasm)
   Genes: KLMA_30136

1302. Succinate-semialdehyde:NADP+ oxidoreductase
   H2O + NADP(+) + succinic semialdehyde => 2 H+ + NADPH + succinate  (cytoplasm)
   Genes: KLMA_60125

1303. D-Glycerate:NADP+ 2-oxidoreductase
   NADP(+) + D-glycerate => H+ + NADPH + hydroxypyruvate  (cytoplasm)
   Genes: KLMA_10097

1304. D-Glycerate:NAD+ 2-oxidoreductase
   H+ + NADH + hydroxypyruvate => NAD + D-glycerate  (cytoplasm)
   Genes: KLMA_10097

1305. D-Glycerate:NAD+ 2-oxidoreductase
   NAD + D-glycerate => H+ + NADH + hydroxypyruvate  (cytoplasm)
   Genes: KLMA_10097

1306. D-Glycerate:NADP+ 2-oxidoreductase
   H+ + NADPH + hydroxypyruvate => NADP(+) + D-glycerate  (cytoplasm)
   Genes: KLMA_10097

1307. L-homoserine:NADP+ oxidoreductase
   NADP(+) + L-homoserine => H+ + NADPH + L-aspartate 4-semialdehyde  (cytoplasm)
   Genes: KLMA_40491

1308. L-Homoserine:NAD+ oxidoreductase
   H+ + NADH + L-aspartate 4-semialdehyde => NAD + L-homoserine  (cytoplasm)
   Genes: KLMA_40491

1309. ATP:L-homoserine O-phosphotransferase
   ATP + L-homoserine => H+ + ADP + O-phospho-L-homoserine  (cytoplasm)
   Genes: KLMA_20086

1310. O-phospho-L-homoserine phosphate-lyase (adding water;L-threonine-forming)
   H2O + O-phospho-L-homoserine => phosphate + L-threonine  (cytoplasm)
   Genes: KLMA_30491

1311. L-threonine acetaldehyde-lyase (glycine-forming)
   L-threonine => acetaldehyde + L-glycine  (cytoplasm)
   Genes: KLMA_10781

1312. Ethanol:NADP+ oxidoreductase
   H+ + acetaldehyde + NADPH => NADP(+) + ethanol  (cytoplasm)
   Genes: KLMA_80306

1313. 4-Hydroxyphenylacetaldehyde:NADP+ oxidoreductase
   H2O + NADP(+) + 4-hydroxyphenylacetaldehyde => H+ + NADPH + 4-hydroxyphenylacetate  (cytoplasm)
   Genes: KLMA_20673

1314. 4-Hydroxyphenylacetaldehyde:NAD+ oxidoreductase
   H+ + NADH + 4-hydroxyphenylacetate => H2O + NAD + 4-hydroxyphenylacetaldehyde  (cytoplasm)
   Genes: KLMA_20673

1315. 4-Hydroxyphenylacetaldehyde:NAD+ oxidoreductase
   H2O + NAD + 4-hydroxyphenylacetaldehyde => H+ + NADH + 4-hydroxyphenylacetate  (cytoplasm)
   Genes: KLMA_20673

1316. 4-Hydroxyphenylacetaldehyde:NAD+ oxidoreductase
   H+ + NADH + 4-hydroxyphenylacetate => H2O + NAD + 4-hydroxyphenylacetaldehyde  (cytoplasm)
   Genes: KLMA_50012

1317. 4-Hydroxyphenylacetaldehyde:NAD+ oxidoreductase
   H2O + NAD + 4-hydroxyphenylacetaldehyde => H+ + NADH + 4-hydroxyphenylacetate  (cytoplasm)
   Genes: KLMA_50012

1318. 4-Hydroxyphenylacetaldehyde:NAD+ oxidoreductase
   H+ + NADH + 4-hydroxyphenylacetate => H2O + NAD + 4-hydroxyphenylacetaldehyde  (cytoplasm)
   Genes: KLMA_40404

1319. 4-Hydroxyphenylacetaldehyde:NAD+ oxidoreductase
   H2O + NAD + 4-hydroxyphenylacetaldehyde => H+ + NADH + 4-hydroxyphenylacetate  (cytoplasm)
   Genes: KLMA_40404

1320. 4-Hydroxyphenylacetaldehyde:NAD+ oxidoreductase
   H+ + NADH + 4-hydroxyphenylacetate => H2O + NAD + 4-hydroxyphenylacetaldehyde  (cytoplasm)
   Genes: KLMA_10742

1321. 4-Hydroxyphenylacetaldehyde:NAD+ oxidoreductase
   H2O + NAD + 4-hydroxyphenylacetaldehyde => H+ + NADH + 4-hydroxyphenylacetate  (cytoplasm)
   Genes: KLMA_10742

1322. 4-Hydroxyphenylacetaldehyde:NAD+ oxidoreductase
   H+ + NADH + 4-hydroxyphenylacetate => H2O + NAD + 4-hydroxyphenylacetaldehyde  (cytoplasm)
   Genes: KLMA_20672

1323. 4-Hydroxyphenylacetaldehyde:NAD+ oxidoreductase
   H2O + NAD + 4-hydroxyphenylacetaldehyde => H+ + NADH + 4-hydroxyphenylacetate  (cytoplasm)
   Genes: KLMA_20672

1324. 4-Hydroxyphenylacetaldehyde:NADP+ oxidoreductase
   H+ + NADPH + 4-hydroxyphenylacetate => H2O + NADP(+) + 4-hydroxyphenylacetaldehyde  (cytoplasm)
   Genes: KLMA_20673

1325. 4-Hydroxyphenylacetaldehyde:NADP+ oxidoreductase
   H2O + NADP(+) + 4-hydroxyphenylacetaldehyde => H+ + NADPH + 4-hydroxyphenylacetate  (cytoplasm)
   Genes: KLMA_50012

1326. 4-Hydroxyphenylacetaldehyde:NADP+ oxidoreductase
   H+ + NADPH + 4-hydroxyphenylacetate => H2O + NADP(+) + 4-hydroxyphenylacetaldehyde  (cytoplasm)
   Genes: KLMA_50012

1327. 4-Hydroxyphenylacetaldehyde:NADP+ oxidoreductase
   H2O + NADP(+) + 4-hydroxyphenylacetaldehyde => H+ + NADPH + 4-hydroxyphenylacetate  (cytoplasm)
   Genes: KLMA_40404

1328. 4-Hydroxyphenylacetaldehyde:NADP+ oxidoreductase
   H+ + NADPH + 4-hydroxyphenylacetate => H2O + NADP(+) + 4-hydroxyphenylacetaldehyde  (cytoplasm)
   Genes: KLMA_40404

1329. 4-Hydroxyphenylacetaldehyde:NADP+ oxidoreductase
   H2O + NADP(+) + 4-hydroxyphenylacetaldehyde => H+ + NADPH + 4-hydroxyphenylacetate  (cytoplasm)
   Genes: KLMA_10742

1330. 4-Hydroxyphenylacetaldehyde:NADP+ oxidoreductase
   H+ + NADPH + 4-hydroxyphenylacetate => H2O + NADP(+) + 4-hydroxyphenylacetaldehyde  (cytoplasm)
   Genes: KLMA_10742

1331. 4-Hydroxyphenylacetaldehyde:NADP+ oxidoreductase
   H2O + NADP(+) + 4-hydroxyphenylacetaldehyde => H+ + NADPH + 4-hydroxyphenylacetate  (cytoplasm)
   Genes: KLMA_20672

1332. 4-Hydroxyphenylacetaldehyde:NADP+ oxidoreductase
   H+ + NADPH + 4-hydroxyphenylacetate => H2O + NADP(+) + 4-hydroxyphenylacetaldehyde  (cytoplasm)
   Genes: KLMA_20672

1333. 3,4-Dihydroxyphenylacetaldehyde:NADP+ oxidoreductase
   H2O + NADP(+) + 3,4-dihydroxyphenylacetaldehyde => H+ + NADPH + 3,4-dihydroxyphenylacetate  (cytoplasm)
   Genes: KLMA_20673

1334. 3,4-Dihydroxyphenylacetaldehyde:NAD+ oxidoreductase
   H+ + NADH + 3,4-dihydroxyphenylacetate => H2O + NAD + 3,4-dihydroxyphenylacetaldehyde  (cytoplasm)
   Genes: KLMA_20673

1335. 3,4-Dihydroxyphenylacetaldehyde:NAD+ oxidoreductase
   H2O + NAD + 3,4-dihydroxyphenylacetaldehyde => H+ + NADH + 3,4-dihydroxyphenylacetate  (cytoplasm)
   Genes: KLMA_20673

1336. 3,4-Dihydroxyphenylacetaldehyde:NAD+ oxidoreductase
   H+ + NADH + 3,4-dihydroxyphenylacetate => H2O + NAD + 3,4-dihydroxyphenylacetaldehyde  (cytoplasm)
   Genes: KLMA_50012

1337. 3,4-Dihydroxyphenylacetaldehyde:NAD+ oxidoreductase
   H2O + NAD + 3,4-dihydroxyphenylacetaldehyde => H+ + NADH + 3,4-dihydroxyphenylacetate  (cytoplasm)
   Genes: KLMA_50012

1338. 3,4-Dihydroxyphenylacetaldehyde:NAD+ oxidoreductase
   H+ + NADH + 3,4-dihydroxyphenylacetate => H2O + NAD + 3,4-dihydroxyphenylacetaldehyde  (cytoplasm)
   Genes: KLMA_40404

1339. 3,4-Dihydroxyphenylacetaldehyde:NAD+ oxidoreductase
   H2O + NAD + 3,4-dihydroxyphenylacetaldehyde => H+ + NADH + 3,4-dihydroxyphenylacetate  (cytoplasm)
   Genes: KLMA_40404

1340. 3,4-Dihydroxyphenylacetaldehyde:NAD+ oxidoreductase
   H+ + NADH + 3,4-dihydroxyphenylacetate => H2O + NAD + 3,4-dihydroxyphenylacetaldehyde  (cytoplasm)
   Genes: KLMA_10742

1341. 3,4-Dihydroxyphenylacetaldehyde:NAD+ oxidoreductase
   H2O + NAD + 3,4-dihydroxyphenylacetaldehyde => H+ + NADH + 3,4-dihydroxyphenylacetate  (cytoplasm)
   Genes: KLMA_10742

1342. 3,4-Dihydroxyphenylacetaldehyde:NAD+ oxidoreductase
   H+ + NADH + 3,4-dihydroxyphenylacetate => H2O + NAD + 3,4-dihydroxyphenylacetaldehyde  (cytoplasm)
   Genes: KLMA_20672

1343. 3,4-Dihydroxyphenylacetaldehyde:NAD+ oxidoreductase
   H2O + NAD + 3,4-dihydroxyphenylacetaldehyde => H+ + NADH + 3,4-dihydroxyphenylacetate  (cytoplasm)
   Genes: KLMA_20672

1344. 3,4-Dihydroxyphenylacetaldehyde:NADP+ oxidoreductase
   H+ + NADPH + 3,4-dihydroxyphenylacetate => H2O + NADP(+) + 3,4-dihydroxyphenylacetaldehyde  (cytoplasm)
   Genes: KLMA_20673

1345. 3,4-Dihydroxyphenylacetaldehyde:NADP+ oxidoreductase
   H2O + NADP(+) + 3,4-dihydroxyphenylacetaldehyde => H+ + NADPH + 3,4-dihydroxyphenylacetate  (cytoplasm)
   Genes: KLMA_50012

1346. 3,4-Dihydroxyphenylacetaldehyde:NADP+ oxidoreductase
   H+ + NADPH + 3,4-dihydroxyphenylacetate => H2O + NADP(+) + 3,4-dihydroxyphenylacetaldehyde  (cytoplasm)
   Genes: KLMA_50012

1347. 3,4-Dihydroxyphenylacetaldehyde:NADP+ oxidoreductase
   H2O + NADP(+) + 3,4-dihydroxyphenylacetaldehyde => H+ + NADPH + 3,4-dihydroxyphenylacetate  (cytoplasm)
   Genes: KLMA_40404

1348. 3,4-Dihydroxyphenylacetaldehyde:NADP+ oxidoreductase
   H+ + NADPH + 3,4-dihydroxyphenylacetate => H2O + NADP(+) + 3,4-dihydroxyphenylacetaldehyde  (cytoplasm)
   Genes: KLMA_40404

1349. 3,4-Dihydroxyphenylacetaldehyde:NADP+ oxidoreductase
   H2O + NADP(+) + 3,4-dihydroxyphenylacetaldehyde => H+ + NADPH + 3,4-dihydroxyphenylacetate  (cytoplasm)
   Genes: KLMA_10742

1350. 3,4-Dihydroxyphenylacetaldehyde:NADP+ oxidoreductase
   H+ + NADPH + 3,4-dihydroxyphenylacetate => H2O + NADP(+) + 3,4-dihydroxyphenylacetaldehyde  (cytoplasm)
   Genes: KLMA_10742

1351. 3,4-Dihydroxyphenylacetaldehyde:NADP+ oxidoreductase
   H2O + NADP(+) + 3,4-dihydroxyphenylacetaldehyde => H+ + NADPH + 3,4-dihydroxyphenylacetate  (cytoplasm)
   Genes: KLMA_20672

1352. 3,4-Dihydroxyphenylacetaldehyde:NADP+ oxidoreductase
   H+ + NADPH + 3,4-dihydroxyphenylacetate => H2O + NADP(+) + 3,4-dihydroxyphenylacetaldehyde  (cytoplasm)
   Genes: KLMA_20672

1353. 3,4-Dihydroxymandelaldehyde:NADP+ oxidoreductase
   H2O + NADP(+) + 3,4-dihydroxymandelaldehyde => H+ + NADPH + 3,4-dihydroxymandelate  (cytoplasm)
   Genes: KLMA_20673

1354. 3,4-Dihydroxymandelaldehyde:NAD+ oxidoreductase
   H+ + NADH + 3,4-dihydroxymandelate => H2O + NAD + 3,4-dihydroxymandelaldehyde  (cytoplasm)
   Genes: KLMA_20673

1355. 3,4-dihydroxyphenylethyleneglycol:NAD+ oxidoreductase
   H+ + NADH + 3,4-dihydroxymandelaldehyde => NAD + 3,4-dihydroxyphenylethyleneglycol  (cytoplasm)
   Genes: KLMA_40102

1356. 3,4-dihydroxyphenylethyleneglycol:NAD+ oxidoreductase
   NAD + 3,4-dihydroxyphenylethyleneglycol => H+ + NADH + 3,4-dihydroxymandelaldehyde  (cytoplasm)
   Genes: KLMA_40102

1357. 3,4-dihydroxyphenylethyleneglycol:NAD+ oxidoreductase
   H+ + NADH + 3,4-dihydroxymandelaldehyde => NAD + 3,4-dihydroxyphenylethyleneglycol  (cytoplasm)
   Genes: KLMA_40220

1358. 3,4-dihydroxyphenylethyleneglycol:NAD+ oxidoreductase
   NAD + 3,4-dihydroxyphenylethyleneglycol => H+ + NADH + 3,4-dihydroxymandelaldehyde  (cytoplasm)
   Genes: KLMA_40220

1359. 3,4-dihydroxyphenylethyleneglycol:NAD+ oxidoreductase
   H+ + NADH + 3,4-dihydroxymandelaldehyde => NAD + 3,4-dihydroxyphenylethyleneglycol  (cytoplasm)
   Genes: KLMA_80306

1360. 3,4-dihydroxyphenylethyleneglycol:NAD+ oxidoreductase
   NAD + 3,4-dihydroxyphenylethyleneglycol => H+ + NADH + 3,4-dihydroxymandelaldehyde  (cytoplasm)
   Genes: KLMA_80306

1361. 3,4-dihydroxyphenylethyleneglycol:NAD+ oxidoreductase
   H+ + NADH + 3,4-dihydroxymandelaldehyde => NAD + 3,4-dihydroxyphenylethyleneglycol  (cytoplasm)
   Genes: KLMA_20158

1362. 3,4-dihydroxyphenylethyleneglycol:NAD+ oxidoreductase
   NAD + 3,4-dihydroxyphenylethyleneglycol => H+ + NADH + 3,4-dihydroxymandelaldehyde  (cytoplasm)
   Genes: KLMA_20158

1363. 3,4-dihydroxyphenylethyleneglycol:NAD+ oxidoreductase
   H+ + NADH + 3,4-dihydroxymandelaldehyde => NAD + 3,4-dihydroxyphenylethyleneglycol  (cytoplasm)
   Genes: KLMA_20005

1364. 3,4-dihydroxyphenylethyleneglycol:NAD+ oxidoreductase
   NAD + 3,4-dihydroxyphenylethyleneglycol => H+ + NADH + 3,4-dihydroxymandelaldehyde  (cytoplasm)
   Genes: KLMA_20005

1365. 3,4-dihydroxyphenylethyleneglycol:NAD+ oxidoreductase
   H+ + NADH + 3,4-dihydroxymandelaldehyde => NAD + 3,4-dihydroxyphenylethyleneglycol  (cytoplasm)
   Genes: KLMA_50315

1366. 3,4-dihydroxyphenylethyleneglycol:NAD+ oxidoreductase
   NAD + 3,4-dihydroxyphenylethyleneglycol => H+ + NADH + 3,4-dihydroxymandelaldehyde  (cytoplasm)
   Genes: KLMA_50315

1367. 3,4-dihydroxyphenylethyleneglycol:NAD+ oxidoreductase
   H+ + NADH + 3,4-dihydroxymandelaldehyde => NAD + 3,4-dihydroxyphenylethyleneglycol  (cytoplasm)
   Genes: KLMA_40624

1368. 3,4-dihydroxyphenylethyleneglycol:NAD+ oxidoreductase
   NAD + 3,4-dihydroxyphenylethyleneglycol => H+ + NADH + 3,4-dihydroxymandelaldehyde  (cytoplasm)
   Genes: KLMA_40624

1369. 3,4-Dihydroxymandelaldehyde:NAD+ oxidoreductase
   H2O + NAD + 3,4-dihydroxymandelaldehyde => H+ + NADH + 3,4-dihydroxymandelate  (cytoplasm)
   Genes: KLMA_20673

1370. 3,4-Dihydroxymandelaldehyde:NAD+ oxidoreductase
   H+ + NADH + 3,4-dihydroxymandelate => H2O + NAD + 3,4-dihydroxymandelaldehyde  (cytoplasm)
   Genes: KLMA_50012

1371. 3,4-Dihydroxymandelaldehyde:NAD+ oxidoreductase
   H2O + NAD + 3,4-dihydroxymandelaldehyde => H+ + NADH + 3,4-dihydroxymandelate  (cytoplasm)
   Genes: KLMA_50012

1372. 3,4-Dihydroxymandelaldehyde:NAD+ oxidoreductase
   H+ + NADH + 3,4-dihydroxymandelate => H2O + NAD + 3,4-dihydroxymandelaldehyde  (cytoplasm)
   Genes: KLMA_40404

1373. 3,4-Dihydroxymandelaldehyde:NAD+ oxidoreductase
   H2O + NAD + 3,4-dihydroxymandelaldehyde => H+ + NADH + 3,4-dihydroxymandelate  (cytoplasm)
   Genes: KLMA_40404

1374. 3,4-Dihydroxymandelaldehyde:NAD+ oxidoreductase
   H+ + NADH + 3,4-dihydroxymandelate => H2O + NAD + 3,4-dihydroxymandelaldehyde  (cytoplasm)
   Genes: KLMA_10742

1375. 3,4-Dihydroxymandelaldehyde:NAD+ oxidoreductase
   H2O + NAD + 3,4-dihydroxymandelaldehyde => H+ + NADH + 3,4-dihydroxymandelate  (cytoplasm)
   Genes: KLMA_10742

1376. 3,4-Dihydroxymandelaldehyde:NAD+ oxidoreductase
   H+ + NADH + 3,4-dihydroxymandelate => H2O + NAD + 3,4-dihydroxymandelaldehyde  (cytoplasm)
   Genes: KLMA_20672

1377. 3,4-Dihydroxymandelaldehyde:NAD+ oxidoreductase
   H2O + NAD + 3,4-dihydroxymandelaldehyde => H+ + NADH + 3,4-dihydroxymandelate  (cytoplasm)
   Genes: KLMA_20672

1378. 3,4-Dihydroxymandelaldehyde:NADP+ oxidoreductase
   H+ + NADPH + 3,4-dihydroxymandelate => H2O + NADP(+) + 3,4-dihydroxymandelaldehyde  (cytoplasm)
   Genes: KLMA_20673

1379. 3,4-Dihydroxymandelaldehyde:NADP+ oxidoreductase
   H2O + NADP(+) + 3,4-dihydroxymandelaldehyde => H+ + NADPH + 3,4-dihydroxymandelate  (cytoplasm)
   Genes: KLMA_50012

1380. 3,4-Dihydroxymandelaldehyde:NADP+ oxidoreductase
   H+ + NADPH + 3,4-dihydroxymandelate => H2O + NADP(+) + 3,4-dihydroxymandelaldehyde  (cytoplasm)
   Genes: KLMA_50012

1381. 3,4-Dihydroxymandelaldehyde:NADP+ oxidoreductase
   H2O + NADP(+) + 3,4-dihydroxymandelaldehyde => H+ + NADPH + 3,4-dihydroxymandelate  (cytoplasm)
   Genes: KLMA_40404

1382. 3,4-Dihydroxymandelaldehyde:NADP+ oxidoreductase
   H+ + NADPH + 3,4-dihydroxymandelate => H2O + NADP(+) + 3,4-dihydroxymandelaldehyde  (cytoplasm)
   Genes: KLMA_40404

1383. 3,4-Dihydroxymandelaldehyde:NADP+ oxidoreductase
   H2O + NADP(+) + 3,4-dihydroxymandelaldehyde => H+ + NADPH + 3,4-dihydroxymandelate  (cytoplasm)
   Genes: KLMA_10742

1384. 3,4-Dihydroxymandelaldehyde:NADP+ oxidoreductase
   H+ + NADPH + 3,4-dihydroxymandelate => H2O + NADP(+) + 3,4-dihydroxymandelaldehyde  (cytoplasm)
   Genes: KLMA_10742

1385. 3,4-Dihydroxymandelaldehyde:NADP+ oxidoreductase
   H2O + NADP(+) + 3,4-dihydroxymandelaldehyde => H+ + NADPH + 3,4-dihydroxymandelate  (cytoplasm)
   Genes: KLMA_20672

1386. 3,4-Dihydroxymandelaldehyde:NADP+ oxidoreductase
   H+ + NADPH + 3,4-dihydroxymandelate => H2O + NADP(+) + 3,4-dihydroxymandelaldehyde  (cytoplasm)
   Genes: KLMA_20672

1387. 3-Methoxy-4-hydroxyphenylacetaldehyde:NADP+ oxidoreductase
   H2O + NADP(+) + 3-methoxy-4-hydroxyphenylacetaldehyde => H+ + NADPH + homovanillate  (cytoplasm)
   Genes: KLMA_20673

1388. 3-Methoxy-4-hydroxyphenylacetaldehyde:NAD+ oxidoreductase
   H+ + NADH + homovanillate => H2O + NAD + 3-methoxy-4-hydroxyphenylacetaldehyde  (cytoplasm)
   Genes: KLMA_20673

1389. 3-Methoxy-4-hydroxyphenylacetaldehyde:NAD+ oxidoreductase
   H2O + NAD + 3-methoxy-4-hydroxyphenylacetaldehyde => H+ + NADH + homovanillate  (cytoplasm)
   Genes: KLMA_20673

1390. 3-Methoxy-4-hydroxyphenylacetaldehyde:NAD+ oxidoreductase
   H+ + NADH + homovanillate => H2O + NAD + 3-methoxy-4-hydroxyphenylacetaldehyde  (cytoplasm)
   Genes: KLMA_50012

1391. 3-Methoxy-4-hydroxyphenylacetaldehyde:NAD+ oxidoreductase
   H2O + NAD + 3-methoxy-4-hydroxyphenylacetaldehyde => H+ + NADH + homovanillate  (cytoplasm)
   Genes: KLMA_50012

1392. 3-Methoxy-4-hydroxyphenylacetaldehyde:NAD+ oxidoreductase
   H+ + NADH + homovanillate => H2O + NAD + 3-methoxy-4-hydroxyphenylacetaldehyde  (cytoplasm)
   Genes: KLMA_40404

1393. 3-Methoxy-4-hydroxyphenylacetaldehyde:NAD+ oxidoreductase
   H2O + NAD + 3-methoxy-4-hydroxyphenylacetaldehyde => H+ + NADH + homovanillate  (cytoplasm)
   Genes: KLMA_40404

1394. 3-Methoxy-4-hydroxyphenylacetaldehyde:NAD+ oxidoreductase
   H+ + NADH + homovanillate => H2O + NAD + 3-methoxy-4-hydroxyphenylacetaldehyde  (cytoplasm)
   Genes: KLMA_10742

1395. 3-Methoxy-4-hydroxyphenylacetaldehyde:NAD+ oxidoreductase
   H2O + NAD + 3-methoxy-4-hydroxyphenylacetaldehyde => H+ + NADH + homovanillate  (cytoplasm)
   Genes: KLMA_10742

1396. 3-Methoxy-4-hydroxyphenylacetaldehyde:NAD+ oxidoreductase
   H+ + NADH + homovanillate => H2O + NAD + 3-methoxy-4-hydroxyphenylacetaldehyde  (cytoplasm)
   Genes: KLMA_20672

1397. 3-Methoxy-4-hydroxyphenylacetaldehyde:NAD+ oxidoreductase
   H2O + NAD + 3-methoxy-4-hydroxyphenylacetaldehyde => H+ + NADH + homovanillate  (cytoplasm)
   Genes: KLMA_20672

1398. 3-Methoxy-4-hydroxyphenylacetaldehyde:NADP+ oxidoreductase
   H+ + NADPH + homovanillate => H2O + NADP(+) + 3-methoxy-4-hydroxyphenylacetaldehyde  (cytoplasm)
   Genes: KLMA_20673

1399. 3-Methoxy-4-hydroxyphenylacetaldehyde:NADP+ oxidoreductase
   H2O + NADP(+) + 3-methoxy-4-hydroxyphenylacetaldehyde => H+ + NADPH + homovanillate  (cytoplasm)
   Genes: KLMA_50012

1400. 3-Methoxy-4-hydroxyphenylacetaldehyde:NADP+ oxidoreductase
   H+ + NADPH + homovanillate => H2O + NADP(+) + 3-methoxy-4-hydroxyphenylacetaldehyde  (cytoplasm)
   Genes: KLMA_50012

1401. 3-Methoxy-4-hydroxyphenylacetaldehyde:NADP+ oxidoreductase
   H2O + NADP(+) + 3-methoxy-4-hydroxyphenylacetaldehyde => H+ + NADPH + homovanillate  (cytoplasm)
   Genes: KLMA_40404

1402. 3-Methoxy-4-hydroxyphenylacetaldehyde:NADP+ oxidoreductase
   H+ + NADPH + homovanillate => H2O + NADP(+) + 3-methoxy-4-hydroxyphenylacetaldehyde  (cytoplasm)
   Genes: KLMA_40404

1403. 3-Methoxy-4-hydroxyphenylacetaldehyde:NADP+ oxidoreductase
   H2O + NADP(+) + 3-methoxy-4-hydroxyphenylacetaldehyde => H+ + NADPH + homovanillate  (cytoplasm)
   Genes: KLMA_10742

1404. 3-Methoxy-4-hydroxyphenylacetaldehyde:NADP+ oxidoreductase
   H+ + NADPH + homovanillate => H2O + NADP(+) + 3-methoxy-4-hydroxyphenylacetaldehyde  (cytoplasm)
   Genes: KLMA_10742

1405. 3-Methoxy-4-hydroxyphenylacetaldehyde:NADP+ oxidoreductase
   H2O + NADP(+) + 3-methoxy-4-hydroxyphenylacetaldehyde => H+ + NADPH + homovanillate  (cytoplasm)
   Genes: KLMA_20672

1406. 3-Methoxy-4-hydroxyphenylacetaldehyde:NADP+ oxidoreductase
   H+ + NADPH + homovanillate => H2O + NADP(+) + 3-methoxy-4-hydroxyphenylacetaldehyde  (cytoplasm)
   Genes: KLMA_20672

1407. 3-Methoxy-4-hydroxyphenylglycolaldehyde:NADP+ oxidoreductase
   H2O + NADP(+) + 3-methoxy-4-hydroxyphenylglycolaldehyde => H+ + NADPH + 3-methoxy-4-hydroxymandelate  (cytoplasm)
   Genes: KLMA_20673

1408. 3-Methoxy-4-hydroxyphenylglycolaldehyde:NAD+ oxidoreductase
   H+ + NADH + 3-methoxy-4-hydroxymandelate => H2O + NAD + 3-methoxy-4-hydroxyphenylglycolaldehyde  (cytoplasm)
   Genes: KLMA_20673

1409. 3-Methoxy-4-hydroxyphenylglycolaldehyde:NAD+ oxidoreductase
   H2O + NAD + 3-methoxy-4-hydroxyphenylglycolaldehyde => H+ + NADH + 3-methoxy-4-hydroxymandelate  (cytoplasm)
   Genes: KLMA_20673

1410. 3-Methoxy-4-hydroxyphenylglycolaldehyde:NAD+ oxidoreductase
   H+ + NADH + 3-methoxy-4-hydroxymandelate => H2O + NAD + 3-methoxy-4-hydroxyphenylglycolaldehyde  (cytoplasm)
   Genes: KLMA_50012

1411. 3-Methoxy-4-hydroxyphenylglycolaldehyde:NAD+ oxidoreductase
   H2O + NAD + 3-methoxy-4-hydroxyphenylglycolaldehyde => H+ + NADH + 3-methoxy-4-hydroxymandelate  (cytoplasm)
   Genes: KLMA_50012

1412. 3-Methoxy-4-hydroxyphenylglycolaldehyde:NAD+ oxidoreductase
   H+ + NADH + 3-methoxy-4-hydroxymandelate => H2O + NAD + 3-methoxy-4-hydroxyphenylglycolaldehyde  (cytoplasm)
   Genes: KLMA_40404

1413. 3-Methoxy-4-hydroxyphenylglycolaldehyde:NAD+ oxidoreductase
   H2O + NAD + 3-methoxy-4-hydroxyphenylglycolaldehyde => H+ + NADH + 3-methoxy-4-hydroxymandelate  (cytoplasm)
   Genes: KLMA_40404

1414. 3-Methoxy-4-hydroxyphenylglycolaldehyde:NAD+ oxidoreductase
   H+ + NADH + 3-methoxy-4-hydroxymandelate => H2O + NAD + 3-methoxy-4-hydroxyphenylglycolaldehyde  (cytoplasm)
   Genes: KLMA_10742

1415. 3-Methoxy-4-hydroxyphenylglycolaldehyde:NAD+ oxidoreductase
   H2O + NAD + 3-methoxy-4-hydroxyphenylglycolaldehyde => H+ + NADH + 3-methoxy-4-hydroxymandelate  (cytoplasm)
   Genes: KLMA_10742

1416. 3-Methoxy-4-hydroxyphenylglycolaldehyde:NAD+ oxidoreductase
   H+ + NADH + 3-methoxy-4-hydroxymandelate => H2O + NAD + 3-methoxy-4-hydroxyphenylglycolaldehyde  (cytoplasm)
   Genes: KLMA_20672

1417. 3-Methoxy-4-hydroxyphenylglycolaldehyde:NAD+ oxidoreductase
   H2O + NAD + 3-methoxy-4-hydroxyphenylglycolaldehyde => H+ + NADH + 3-methoxy-4-hydroxymandelate  (cytoplasm)
   Genes: KLMA_20672

1418. 3-Methoxy-4-hydroxyphenylglycolaldehyde:NADP+ oxidoreductase
   H+ + NADPH + 3-methoxy-4-hydroxymandelate => H2O + NADP(+) + 3-methoxy-4-hydroxyphenylglycolaldehyde  (cytoplasm)
   Genes: KLMA_20673

1419. 3-Methoxy-4-hydroxyphenylglycolaldehyde:NADP+ oxidoreductase
   H2O + NADP(+) + 3-methoxy-4-hydroxyphenylglycolaldehyde => H+ + NADPH + 3-methoxy-4-hydroxymandelate  (cytoplasm)
   Genes: KLMA_50012

1420. 3-Methoxy-4-hydroxyphenylglycolaldehyde:NADP+ oxidoreductase
   H+ + NADPH + 3-methoxy-4-hydroxymandelate => H2O + NADP(+) + 3-methoxy-4-hydroxyphenylglycolaldehyde  (cytoplasm)
   Genes: KLMA_50012

1421. 3-Methoxy-4-hydroxyphenylglycolaldehyde:NADP+ oxidoreductase
   H2O + NADP(+) + 3-methoxy-4-hydroxyphenylglycolaldehyde => H+ + NADPH + 3-methoxy-4-hydroxymandelate  (cytoplasm)
   Genes: KLMA_40404

1422. 3-Methoxy-4-hydroxyphenylglycolaldehyde:NADP+ oxidoreductase
   H+ + NADPH + 3-methoxy-4-hydroxymandelate => H2O + NADP(+) + 3-methoxy-4-hydroxyphenylglycolaldehyde  (cytoplasm)
   Genes: KLMA_40404

1423. 3-Methoxy-4-hydroxyphenylglycolaldehyde:NADP+ oxidoreductase
   H2O + NADP(+) + 3-methoxy-4-hydroxyphenylglycolaldehyde => H+ + NADPH + 3-methoxy-4-hydroxymandelate  (cytoplasm)
   Genes: KLMA_10742

1424. 3-Methoxy-4-hydroxyphenylglycolaldehyde:NADP+ oxidoreductase
   H+ + NADPH + 3-methoxy-4-hydroxymandelate => H2O + NADP(+) + 3-methoxy-4-hydroxyphenylglycolaldehyde  (cytoplasm)
   Genes: KLMA_10742

1425. 3-Methoxy-4-hydroxyphenylglycolaldehyde:NADP+ oxidoreductase
   H2O + NADP(+) + 3-methoxy-4-hydroxyphenylglycolaldehyde => H+ + NADPH + 3-methoxy-4-hydroxymandelate  (cytoplasm)
   Genes: KLMA_20672

1426. 3-Methoxy-4-hydroxyphenylglycolaldehyde:NADP+ oxidoreductase
   H+ + NADPH + 3-methoxy-4-hydroxymandelate => H2O + NADP(+) + 3-methoxy-4-hydroxyphenylglycolaldehyde  (cytoplasm)
   Genes: KLMA_20672

1427. Aldehyde:NADP+ oxidoreductase
   H2O + NADP(+) + phenylacetaldehyde => 2 H+ + NADPH + phenylacetic acid  (cytoplasm)
   Genes: KLMA_50012

1428. Aldehyde:NADP+ oxidoreductase
   2 H+ + NADPH + phenylacetic acid => H2O + NADP(+) + phenylacetaldehyde  (cytoplasm)
   Genes: KLMA_50012

1429. Aldehyde:NADP+ oxidoreductase
   H2O + NADP(+) + phenylacetaldehyde => 2 H+ + NADPH + phenylacetic acid  (cytoplasm)
   Genes: KLMA_40404

1430. Aldehyde:NADP+ oxidoreductase
   2 H+ + NADPH + phenylacetic acid => H2O + NADP(+) + phenylacetaldehyde  (cytoplasm)
   Genes: KLMA_40404

1431. Aldehyde:NADP+ oxidoreductase
   H2O + NADP(+) + phenylacetaldehyde => 2 H+ + NADPH + phenylacetic acid  (cytoplasm)
   Genes: KLMA_10742

1432. Aldehyde:NADP+ oxidoreductase
   2 H+ + NADPH + phenylacetic acid => H2O + NADP(+) + phenylacetaldehyde  (cytoplasm)
   Genes: KLMA_10742

1433. Aldehyde:NADP+ oxidoreductase
   H2O + NADP(+) + phenylacetaldehyde => 2 H+ + NADPH + phenylacetic acid  (cytoplasm)
   Genes: KLMA_20672

1434. Aldehyde:NADP+ oxidoreductase
   2 H+ + NADPH + phenylacetic acid => H2O + NADP(+) + phenylacetaldehyde  (cytoplasm)
   Genes: KLMA_20672

1435. Prephenate:NADP+ oxidoreductase(decarboxylating)
   NADP(+) + prephenate => CO2 + NADPH + 3-(4-hydroxyphenyl)pyruvate  (cytoplasm)
   Genes: KLMA_10819

1436. L-tyrosine:2-oxoglutarate aminotransferase
   L-glutamate + 3-(4-hydroxyphenyl)pyruvate => 2-oxoglutarate + L-tyrosine  (cytoplasm)
   Genes: KLMA_20153

1437. L-Phenylalanine:2-oxoglutarate aminotransferase
   2-oxoglutarate + L-phenylalanine => L-glutamate + keto-phenylpyruvate  (cytoplasm)
   Genes: KLMA_40083

1438. L-Phenylalanine:2-oxoglutarate aminotransferase
   L-glutamate + keto-phenylpyruvate => 2-oxoglutarate + L-phenylalanine  (cytoplasm)
   Genes: KLMA_50151

1439. L-Phenylalanine:2-oxoglutarate aminotransferase
   2-oxoglutarate + L-phenylalanine => L-glutamate + keto-phenylpyruvate  (cytoplasm)
   Genes: KLMA_20259

1440. L-Tryptophan:phenylpyruvate aminotransferase
   L-tryptophan + keto-phenylpyruvate => L-phenylalanine + indole-3-pyruvate  (cytoplasm)
   Genes: KLMA_60423

1441. L-Tryptophan:2-oxoglutarate aminotransferase
   L-glutamate + indole-3-pyruvate => 2-oxoglutarate + L-tryptophan  (cytoplasm)
   Genes: KLMA_50151

1442. L-Phenylalanine:2-oxoglutarate aminotransferase
   2-oxoglutarate + L-phenylalanine => L-glutamate + keto-phenylpyruvate  (cytoplasm)
   Genes: KLMA_50151

1443. L-Kynurenine:2-oxoglutarate aminotransferase
   L-glutamate + 4-(2-aminophenyl)-2,4-dioxobutanoate => H+ + 2-oxoglutarate + L-kynurenine  (cytoplasm)
   Genes: KLMA_50067

1444. 3-Hydroxy-L-kynurenine:2-oxoglutarate aminotransferase
   2-oxoglutarate + 3-hydroxy-L-kynurenine => L-glutamate + 4-(2-amino-3-hydroxyphenyl)-2,4-dioxobutanoate  (cytoplasm)
   Genes: KLMA_50067

1445. beta-alanine:2-oxoglutarate aminotransferase
   L-glutamate + 3-oxopropanoate => H+ + 2-oxoglutarate + beta-alanine  (cytoplasm)
   Genes: KLMA_40198

1446. L-Kynurenine:2-oxoglutarate aminotransferase
   H+ + 2-oxoglutarate + L-kynurenine => L-glutamate + 4-(2-aminophenyl)-2,4-dioxobutanoate  (cytoplasm)
   Genes: KLMA_50067

1447. Tetrahydrofolate:L-glutamate gamma-ligase (ADP-forming)
   ATP + THF + L-glutamate => ADP + phosphate + 5,6,7,8-tetrahydrofolyl-L-glutamic acid  (cytoplasm)
   Genes: KLMA_30111

1448. Tetrahydrofolate:L-glutamate gamma-ligase (ADP-forming)
   ADP + phosphate + 5,6,7,8-tetrahydrofolyl-L-glutamic acid => ATP + THF + L-glutamate  (cytoplasm)
   Genes: KLMA_30111

1449. Tetrahydrofolate:L-glutamate gamma-ligase (ADP-forming)
   ATP + THF + L-glutamate => ADP + phosphate + 5,6,7,8-tetrahydrofolyl-L-glutamic acid  (cytoplasm)
   Genes: KLMA_20202

1450. Tetrahydrofolate:L-glutamate gamma-ligase (ADP-forming)
   ADP + phosphate + 5,6,7,8-tetrahydrofolyl-L-glutamic acid => ATP + THF + L-glutamate  (cytoplasm)
   Genes: KLMA_20202

1451. 7,8-dihydropteroate:L-glutamate ligase (ADP-forming)
   ATP + L-glutamate + 7,8-dihydropteroate => H+ + ADP + phosphate + dihydrofolic acid  (cytoplasm)
   Genes: KLMA_30111

1452. 5,6,7,8-tetrahydrofolate:NADP+ oxidoreductase
   3 H+ + NADPH + dihydrofolic acid => NADP(+) + THF  (cytoplasm)
   Genes: KLMA_20779

1453. Shikimate:NADP+ 3-oxidoreductase
   NADP(+) + shikimate => H+ + NADPH + 3-dehydroshikimate  (cytoplasm)
   Genes: KLMA_40161

1454. 3-Dehydroquinate hydro-lyase
   H2O + 3-dehydroshikimate => 3-dehydroquinate  (cytoplasm)
   Genes: KLMA_40161

1455. Hydrogen selenide:NADP+ oxidoreductase
   3 H2O + 3 NADP(+) + hydrogen selenide => 5 H+ + 3 NADPH + selenite  (cytoplasm)
   Genes: KLMA_10682

1456. Hydrogen selenide:NADP+ oxidoreductase
   5 H+ + 3 NADPH + selenite => 3 H2O + 3 NADP(+) + hydrogen selenide  (cytoplasm)
   Genes: KLMA_10682

1457. methaneselenol:NADP+ oxidoreductase
   2 H2O + 2 NADP(+) + methaneselenol => 2 H+ + 2 NADPH + methylselenic acid  (cytoplasm)
   Genes: KLMA_10682

1458. methaneselenol:NADP+ oxidoreductase
   2 H+ + 2 NADPH + methylselenic acid => 2 H2O + 2 NADP(+) + methaneselenol  (cytoplasm)
   Genes: KLMA_10682

1459. Isocitrate:NADP+ oxidoreductase (decarboxylating)
   NADP(+) + isocitrate => CO2 + NADPH + 2-oxoglutarate  (cytoplasm)
   Genes: KLMA_40470

1460. L-Tryptophan:2-oxoglutarate aminotransferase
   2-oxoglutarate + L-tryptophan => L-glutamate + indole-3-pyruvate  (cytoplasm)
   Genes: KLMA_50151

1461. L-Tryptophan:phenylpyruvate aminotransferase
   L-phenylalanine + indole-3-pyruvate => L-tryptophan + keto-phenylpyruvate  (cytoplasm)
   Genes: KLMA_60423

1462. L-Tryptophan -tRNA(Trp) ligase (AMP-forming)
   ATP + L-tryptophan + tRNA(Trp), cytoplasmic => AMP + diphosphate + Trp-tRNA(Trp)  (cytoplasm)
   Genes: KLMA_10692

1463. r_KLMA_10018_peptide_translation
   719 ATP + 1438 H2O + 719 GTP + 27 Val-tRNA(Val) + 24 Ile-tRNA(Ile) + 34 Leu-tRNA(Leu) + 2 Trp-tRNA(Trp) + 5 Met-tRNA(Met) + 7 Cys-tRNA(Cys) + 10 His-tRNA(His) + 13 Tyr-tRNA(Tyr) + 20 Ala-tRNA(Ala) + 20 Asn-tRNA(Asn) + 10 Gln-tRNA(Gln) + 29 Gly-tRNA(Gly) + 30 Lys-tRNA(Lys) + 13 Phe-tRNA(Phe) + 15 Pro-tRNA(Pro) + 32 Ser-tRNA(Ser) + 20 Thr-tRNA(Thr) + 12 Asp-tRNA(Asp) + 12 s_0428 + 24 s_0748 => 1438 H+ + 719 ADP + 1438 phosphate + 719 GDP + 27 tRNA(Val), cytoplasmic + 24 tRNA(Ile), cytoplasmic + 34 tRNA(Leu), cytoplasmic + 2 tRNA(Trp), cytoplasmic + 5 tRNA(Met), cytoplasmic + 7 tRNA(Cys), cytoplasmic + 10 tRNA(His), cytoplasmic + 13 tRNA(Tyr), cytoplasmic + 20 tRNA(Ala), cytoplasmic + 20 tRNA(Asn), cytoplasmic + 10 tRNA(Gln), cytoplasmic + 29 tRNA(Gly), cytoplasmic + 30 tRNA(Lys), cytoplasmic + 13 tRNA(Phe), cytoplasmic + 15 tRNA(Pro), cytoplasmic + 32 tRNA(Ser), cytoplasmic + 20 tRNA(Thr), cytoplasmic + 12 tRNA(Asp), cytoplasmic + KLMA 10018 peptide + 12 s_1583 + 24 s_1591  (cytoplasm)

1464. KLMA_10018 folding into c
   KLMA 10018 peptide => KLMA 10018 folding  (cytoplasm)

1465. r_0609_1_fwd_complex_formation
   KLMA 10018 folding => r 0609 1 fwd complex  (cytoplasm)

1466. r_0609_1_rvs_complex_formation
   KLMA 10018 folding => r 0609 1 rvs complex  (cytoplasm)

1467. r_0677_1_fwd_complex_formation
   KLMA 10018 folding => r 0677 1 fwd complex  (cytoplasm)

1468. r_0677_1_rvs_complex_formation
   KLMA 10018 folding => r 0677 1 rvs complex  (cytoplasm)

1469. r_1129_1_complex_formation
   KLMA 10018 folding => r 1129 1 complex  (cytoplasm)

1470. r_1130_1_complex_formation
   KLMA 10018 folding => r 1130 1 complex  (cytoplasm)

1471. KLMA_10018 Misfolding
   KLMA 10018 folding => KLMA 10018 misfolding  (cytoplasm)

1472. KLMA_10018 Misfolding
   KLMA 10018 misfolding => KLMA 10018 subunit  (cytoplasm)

1473. r_KLMA_10018_subunit_degradation
   465 ATP + 465 H2O + KLMA 10018 subunit => 465 H+ + 465 ADP + 465 phosphate + 29 L-glycine + 32 L-serine + 24 L-glutamate + 10 L-glutamine + 12 L-aspartate + 20 L-alanine + 20 L-asparagine + 12 L-arginine + 20 L-threonine + 7 L-cysteine + 2 L-tryptophan + 5 L-methionine + 34 L-leucine + 27 L-valine + 24 L-isoleucine + 30 L-lysine + 15 L-proline + 10 L-histidine + 13 L-phenylalanine + 13 L-tyrosine  (cytoplasm)

1474. L-aspartate:L-glutamine amido-ligase (AMP-forming)
   ATP + H2O + L-glutamine + L-aspartate => H+ + AMP + diphosphate + L-glutamate + L-asparagine  (cytoplasm)
   Genes: KLMA_20665

1475. 7,8-dihydropteroate:L-glutamate ligase (ADP-forming)
   ATP + L-glutamate + 7,8-dihydropteroate => H+ + ADP + phosphate + dihydrofolic acid  (cytoplasm)
   Genes: KLMA_20202

1476. dihydrofolate:NAD+ oxidoreductase
   NAD + dihydrofolic acid => H+ + NADH + folate  (cytoplasm)
   Genes: KLMA_20779

1477. 5,6,7,8-tetrahydrofolate:NAD+ oxidoreductase
   4 H+ + 2 NADH + folate => 2 NAD + THF  (cytoplasm)
   Genes: KLMA_20779

1478. glycine synthase;
   NAD + L-glycine + THF => CO2 + 2 H+ + NADH + ammonium + 5,10-methylenetetrahydrofolate  (cytoplasm)
   Genes: KLMA_60420

1479. 5,10-Methylenetetrahydrofolate:glycine hydroxymethyltransferase
   2 H+ + H2O + 5,10-methylenetetrahydrofolate + L-glycine => THF + L-serine  (cytoplasm)
   Genes: KLMA_20305

1480. Palmitoyl-CoA:L-serine C-palmitoyltransferase (decarboxylating)
   palmitoyl-CoA + L-serine => CO2 + CoA + 3-ketosphinganine  (cytoplasm)
   Genes: KLMA_10599

1481. L-serine ammonia-lyase
   L-serine => pyruvate + ammonium  (cytoplasm)
   Genes: KLMA_10018

1482. L-serine ammonia-lyase
   pyruvate + ammonium => L-serine  (cytoplasm)
   Genes: KLMA_10018

1483. L-serine ammonia-lyase
   L-serine => pyruvate + ammonium  (cytoplasm)
   Genes: KLMA_50297

1484. L-serine ammonia-lyase
   pyruvate + ammonium => L-serine  (cytoplasm)
   Genes: KLMA_50297

1485. L-serine ammonia-lyase
   L-serine => pyruvate + ammonium  (cytoplasm)
   Genes: KLMA_20637

1486. L-serine ammonia-lyase
   pyruvate + ammonium => L-serine  (cytoplasm)
   Genes: KLMA_20637

1487. 5,10-Methylenetetrahydrofolate:glycine hydroxymethyltransferase
   THF + L-serine => 2 H+ + H2O + 5,10-methylenetetrahydrofolate + L-glycine  (cytoplasm)
   Genes: KLMA_50050

1488. 5,10-methylenetetrahydrofolate:NAD+ oxidoreductase
   NAD + 5,10-methylenetetrahydrofolate => NADH + 5,10-methenyl-THF  (cytoplasm)
   Genes: KLMA_10419

1489. 5,10-methylenetetrahydrofolate:NAD+ oxidoreductase
   NADH + 5,10-methenyl-THF => NAD + 5,10-methylenetetrahydrofolate  (cytoplasm)
   Genes: KLMA_10419

1490. 5,10-methylenetetrahydrofolate:NADP+ oxidoreductase
   NADP(+) + 5,10-methylenetetrahydrofolate => NADPH + 5,10-methenyl-THF  (cytoplasm)
   Genes: KLMA_60087

1491. 5,10-methylenetetrahydrofolate:NADP+ oxidoreductase
   NADPH + 5,10-methenyl-THF => NADP(+) + 5,10-methylenetetrahydrofolate  (cytoplasm)
   Genes: KLMA_60087

1492. 5,10-methylenetetrahydrofolate:NADP+ oxidoreductase
   NADP(+) + 5,10-methylenetetrahydrofolate => NADPH + 5,10-methenyl-THF  (cytoplasm)
   Genes: KLMA_70359

1493. 5,10-methylenetetrahydrofolate:NADP+ oxidoreductase
   NADPH + 5,10-methenyl-THF => NADP(+) + 5,10-methylenetetrahydrofolate  (cytoplasm)
   Genes: KLMA_70359

1494. 5-methyltetrahydrofolate:NAD+ oxidoreductase
   H+ + NADH + 5,10-methylenetetrahydrofolate => NAD + 5-methyltetrahydrofolate  (cytoplasm)
   Genes: KLMA_60378

1495. 5-Methyltetrahydrofolate:L-homocysteine S-methyltransferase
   2 H+ + L-homocysteine + 5-methyltetrahydrofolate => THF + L-methionine  (cytoplasm)
   Genes: KLMA_80348

1496. ATP:L-methionine S-adenosyltransferase
   ATP + H2O + L-methionine => diphosphate + phosphate + S-adenosyl-L-methionine  (cytoplasm)
   Genes: KLMA_10079

1497. S-Adenosyl-L-methionine:zymosterol C-methyltransferase
   S-adenosyl-L-methionine + zymosterol => H+ + fecosterol + S-adenosyl-L-homocysteine  (cytoplasm)
   Genes: KLMA_30671

1498. S-Adenosyl-L-homocysteine hydrolase
   H2O + S-adenosyl-L-homocysteine => L-homocysteine + adenosine  (cytoplasm)
   Genes: KLMA_30687

1499. ATP:adenosine 5'-phosphotransferase
   ATP + adenosine => H+ + ADP + AMP  (cytoplasm)
   Genes: KLMA_60427

1500. ATP:adenosine 5'-phosphotransferase
   ATP + adenosine => H+ + ADP + AMP  (cytoplasm)
   Genes: KLMA_60464

1501. Adenosine aminohydrolase
   H+ + H2O + adenosine => ammonium + inosine  (cytoplasm)
   Genes: KLMA_30705

1502. Adenosine aminohydrolase
   H+ + H2O + adenosine => ammonium + inosine  (cytoplasm)
   Genes: KLMA_30405

1503. Adenosine:phosphate alpha-D-ribosyltransferase
   phosphate + adenosine => alpha-D-ribose 1-phosphate + adenine  (cytoplasm)
   Genes: KLMA_70249

1504. Adenine aminohydrolase
   H+ + H2O + adenine => ammonium + hypoxanthine  (cytoplasm)
   Genes: KLMA_10747

1505. Adenosine:phosphate alpha-D-ribosyltransferase
   alpha-D-ribose 1-phosphate + adenine => phosphate + adenosine  (cytoplasm)
   Genes: KLMA_70249

1506. N-Ribosylnicotinamide:orthophosphate ribosyltransferase
   H+ + alpha-D-ribose 1-phosphate + nicotinamide => phosphate + nicotinamide ribose  (cytoplasm)
   Genes: KLMA_70249

1507. N-ribosylnicotinamide ribohydrolase
   H2O + nicotinamide ribose => H+ + D-ribose + nicotinamide  (cytoplasm)
   Genes: KLMA_10297

1508. ATP:D-ribose 5-phosphotransferase
   ATP + D-ribose => H+ + ADP + D-ribose 5-phosphate  (cytoplasm)
   Genes: KLMA_10157

1509. ATP:D-ribose-5-phosphate diphosphotransferase
   ATP + D-ribose 5-phosphate => H+ + AMP + PRPP  (cytoplasm)
   Genes: KLMA_10176

1510. Nicotinate D-ribonucleotide:diphosphate phosphoribosyltransferase
   H+ + PRPP + nicotinate => diphosphate + nicotinic acid D-ribonucleotide  (cytoplasm)
   Genes: KLMA_20811

1511. Nicotinate D-ribonucleotide:diphosphate phosphoribosyltransferase
   diphosphate + nicotinic acid D-ribonucleotide => H+ + PRPP + nicotinate  (cytoplasm)
   Genes: KLMA_20811

1512. Nicotinate D-ribonucleoside:orthophosphate ribosyltransferase
   H+ + alpha-D-ribose 1-phosphate + nicotinate => phosphate + nicotinate D-ribonucleoside  (cytoplasm)
   Genes: KLMA_70249

1513. Nicotinate D-ribonucleoside:orthophosphate ribosyltransferase
   phosphate + nicotinate D-ribonucleoside => H+ + alpha-D-ribose 1-phosphate + nicotinate  (cytoplasm)
   Genes: KLMA_70249

1514. ATP[c]+nicotinate D-ribonucleoside[c]=>ADP[c]+nicotinic acid D-ribonucleotide[c]
   ATP + nicotinate D-ribonucleoside => H+ + ADP + nicotinic acid D-ribonucleotide  (cytoplasm)
   Genes: KLMA_60261

1515. ATP:nicotinamide-nucleotide adenylyltransferase
   4 H+ + ATP + nicotinic acid D-ribonucleotide => diphosphate + deamido-NAD(+)  (cytoplasm)
   Genes: KLMA_40046